# Cardiolipin Biosynthesis CL(15:0/18:2(9Z,11Z)/21:0/25:0) (SMP0221952)

Organism: Homo sapiens
Category: Metabolite Pathway / Metabolic

## Summary
Cardiolipin (CL) is an important component of the inner mitochondrial membrane where it constitutes about 20% of the total lipid composition. It is essential for the optimal function of numerous enzymes that are involved in mitochondrial energy metabolism (Wikipedia). Cardiolipin biosynthesis occurs mainly in the mitochondria, but there also exists an alternative synthesis route for CDP-diacylglycerol that takes place in the endoplasmic reticulum. This second route may supplement this pathway. All membrane-localized enzymes are coloured dark green in the image. First, dihydroxyacetone phosphate (or glycerone phosphate) from glycolysis is used by the cytosolic enzyme glycerol-3-phosphate dehydrogenase [NAD(+)] to synthesize sn-glycerol 3-phosphate. Second, the mitochondrial outer membrane enzyme glycerol-3-phosphate acyltransferase esterifies an acyl-group to the sn-1 position of sn-glycerol 3-phosphate to form 1-acyl-sn-glycerol 3-phosphate (lysophosphatidic acid or LPA). Third, the enzyme 1-acyl-sn-glycerol-3-phosphate acyltransferase converts LPA into phosphatidic acid (PA or 1,2-diacyl-sn-glycerol 3-phosphate) by esterifying an acyl-group to the sn-2 position of the glycerol backbone. PA is then transferred to the inner mitochondrial membrane to continue cardiolipin synthesis. Fourth, magnesium-dependent phosphatidate cytidylyltransferase catalyzes the conversion of PA into CDP-diacylglycerol. Fifth, CDP-diacylglycerol--glycerol-3-phosphate 3-phosphatidyltransferase synthesizes phosphatidylglycerophosphate (PGP). Sixth, phosphatidylglycerophosphatase and protein-tyrosine phosphatase dephosphorylates PGP to form phosphatidylglycerol (PG). Last, cardiolipin synthase catalyzes the synthesis of cardiolipin by transferring a phosphatidyl group from a second CDP-diacylglycerol to PG. It requires a divalent metal cation cofactor.

## Reactions among these elements
1. Dihydroxyacetone phosphate + NADH => Glycerol 3-phosphate + NAD; enzyme: Glycerol-3-phosphate dehydrogenase [NAD(+)], cytoplasmic (GPD1)
2. CDP-DG(15:0/15:0) + Glycerol 3-phosphate => PGP(15:0/15:0) + Cytidine monophosphate; enzyme: CDP-diacylglycerol--glycerol-3-phosphate 3-phosphatidyltransferase, mitochondrial

## Proteins
Glycerol-3-phosphate dehydrogenase [NAD(+)], cytoplasmic (GPD1, P21695); 1-Acyl-sn-glycerol-3-phosphate acyltransferase epsilon (AGPAT5, Q9NUQ2); Phosphatidate cytidylyltransferase 2 (CDS2, O95674); CDP-diacylglycerol--glycerol-3-phosphate 3-phosphatidyltransferase, mitochondrial (PGS1, Q32NB8); Phosphatidylglycerophosphatase and protein-tyrosine phosphatase 1 (PTPMT1, Q8WUK0); Cardiolipin synthase (CRLS1, Q9UJA2); Glycerol-3-phosphate acyltransferase

## Genes in the diagram
GPAM

## Metabolites
CDP-DG(15:0/15:0); Coenzyme A; Cytidine monophosphate; Cytidine triphosphate; Dihydroxyacetone phosphate; Glycerol 3-phosphate; Hydrogen Ion; LysoPA(15:0/0:0); NAD; NADH; Oleoyl-CoA; PA(15:0/15:0); PG(16:0/16:0); PGP(15:0/15:0); Phosphate; Pyrophosphate; Tetradecanoyl-CoA ; Water

## References
PMID 16678169, PMID 21173190, PMID 22409430, PMID 18238778, PMID 16460752, PMID 24549054, PMID 7772607, PMID 14702039, PMID 17974005